Selenocompound metabolism in an organism or community that the file does not name
Subsystem of iATCC19606 (hzauzqy/Exogenous-Nutrients), a genome-scale metabolic model of an organism or community that the file does not name. It holds 5 reactions and 5 genes.

reaction | equation | compartment | EC | gene rule | PMID
Hydrogen selenide:NADP+ oxidoreductase | 3 NADP+ + Selenite + 3 H2O -> 3 NADPH + Hydrogen selenide + 5 H+ | cytoplasm | 1.8.1.9 | COBRAProtein218 | -
ATP:selenate adenylyltransferase | ATP + Selenate <-> Adenylylselenate + Diphosphate | cytoplasm | 2.7.7.4 | COBRAProtein154 and COBRAProtein153 | -
Selenocystathionine L-homocysteine-lyase (deaminating) | L-Selenocystathionine + H2O -> Pyruvate + Ammonia + Selenohomocysteine | cytoplasm | 4.4.1.8 | COBRAProtein206 | -
5-methyltetrahydropteroyltri-L-glutamate:L-selenohomocysteine Se-methyltransferase | 5-Methyltetrahydropteroyltri-L-glutamate + Selenohomocysteine -> L-Selenomethionine + Tetrahydropteroyltri-L-glutamate | cytoplasm | 2.1.1.13, 2.1.1.14 | - | -
Selenomethionine:tRNAMet ligase (AMP-forming) | tRNA(Met) + L-Selenomethionine + ATP -> Selenomethionyl-tRNA(Met) + AMP + Diphosphate | cytoplasm | 6.1.1.10 | COBRAProtein563 | -

Genes: COBRAProtein218, COBRAProtein563, COBRAProtein154, COBRAProtein153, COBRAProtein206